One subsystem of HepG2_ecModel_protConstrained (SysBioChalmers/EnzymeConstrained_humanModels), a genome-scale metabolic model of an organism or community that the file does not name: 15144 reactions and 1271 genes (part 13 of 68).
The model file names no subsystems; reactions are grouped by the subsystem or pathway that their identifiers have in BiGG, VMH, KEGG or MetaCyc, so a group may be only a fragment of its pathway.

reaction | equation | compartment | EC | gene rule | PMID
(No6) | 0.000231481 prot_Q9ULC5 [extracellular] + pmet_HMR_2975 [endoplasmic reticulum] → ATP [endoplasmic reticulum] + cis-cetoleic acid [endoplasmic reticulum] + CoA [endoplasmic reticulum] | several | - | - | -
(No1) | 0.000231481 prot_O60488 [extracellular] + pmet_HMR_2976 [endoplasmic reticulum] → ATP [endoplasmic reticulum] + CoA [endoplasmic reticulum] + tricosanoic acid [endoplasmic reticulum] | several | - | - | -
(No2) | 0.000231481 prot_O95573 [extracellular] + pmet_HMR_2976 [endoplasmic reticulum] → ATP [endoplasmic reticulum] + CoA [endoplasmic reticulum] + tricosanoic acid [endoplasmic reticulum] | several | - | - | -
(No3) | 0.000231481 prot_O14975 [extracellular] + pmet_HMR_2976 [endoplasmic reticulum] → ATP [endoplasmic reticulum] + CoA [endoplasmic reticulum] + tricosanoic acid [endoplasmic reticulum] | several | - | - | -
(No4) | 0.000231481 prot_P33121 [extracellular] + pmet_HMR_2976 [endoplasmic reticulum] → ATP [endoplasmic reticulum] + CoA [endoplasmic reticulum] + tricosanoic acid [endoplasmic reticulum] | several | - | - | -
(No6) | 0.000231481 prot_Q9ULC5 [extracellular] + pmet_HMR_2976 [endoplasmic reticulum] → ATP [endoplasmic reticulum] + CoA [endoplasmic reticulum] + tricosanoic acid [endoplasmic reticulum] | several | - | - | -
(No1) | 0.000231481 prot_O60488 [extracellular] + pmet_HMR_2977 [endoplasmic reticulum] → ATP [endoplasmic reticulum] + CoA [endoplasmic reticulum] + lignocerate [endoplasmic reticulum] | several | - | - | -
(No2) | 0.000231481 prot_O95573 [extracellular] + pmet_HMR_2977 [endoplasmic reticulum] → ATP [endoplasmic reticulum] + CoA [endoplasmic reticulum] + lignocerate [endoplasmic reticulum] | several | - | - | -
(No3) | 0.000231481 prot_O14975 [extracellular] + pmet_HMR_2977 [endoplasmic reticulum] → ATP [endoplasmic reticulum] + CoA [endoplasmic reticulum] + lignocerate [endoplasmic reticulum] | several | - | - | -
(No4) | 0.000231481 prot_P33121 [extracellular] + pmet_HMR_2977 [endoplasmic reticulum] → ATP [endoplasmic reticulum] + CoA [endoplasmic reticulum] + lignocerate [endoplasmic reticulum] | several | - | - | -
(No6) | 0.000231481 prot_Q9ULC5 [extracellular] + pmet_HMR_2977 [endoplasmic reticulum] → ATP [endoplasmic reticulum] + CoA [endoplasmic reticulum] + lignocerate [endoplasmic reticulum] | several | - | - | -
(No1) | 0.000231481 prot_O60488 [extracellular] + pmet_HMR_2978 [endoplasmic reticulum] → ATP [endoplasmic reticulum] + CoA [endoplasmic reticulum] + nervonic acid [endoplasmic reticulum] | several | - | - | -
(No2) | 0.000231481 prot_O95573 [extracellular] + pmet_HMR_2978 [endoplasmic reticulum] → ATP [endoplasmic reticulum] + CoA [endoplasmic reticulum] + nervonic acid [endoplasmic reticulum] | several | - | - | -
(No3) | 0.000231481 prot_O14975 [extracellular] + pmet_HMR_2978 [endoplasmic reticulum] → ATP [endoplasmic reticulum] + CoA [endoplasmic reticulum] + nervonic acid [endoplasmic reticulum] | several | - | - | -
(No4) | 0.000231481 prot_P33121 [extracellular] + pmet_HMR_2978 [endoplasmic reticulum] → ATP [endoplasmic reticulum] + CoA [endoplasmic reticulum] + nervonic acid [endoplasmic reticulum] | several | - | - | -
(No6) | 0.000231481 prot_Q9ULC5 [extracellular] + pmet_HMR_2978 [endoplasmic reticulum] → ATP [endoplasmic reticulum] + CoA [endoplasmic reticulum] + nervonic acid [endoplasmic reticulum] | several | - | - | -
(No1) | 0.000231481 prot_O60488 [extracellular] + pmet_HMR_2979 [endoplasmic reticulum] → ATP [endoplasmic reticulum] + cerotic acid [endoplasmic reticulum] + CoA [endoplasmic reticulum] | several | - | - | -
(No2) | 0.000231481 prot_O95573 [extracellular] + pmet_HMR_2979 [endoplasmic reticulum] → ATP [endoplasmic reticulum] + cerotic acid [endoplasmic reticulum] + CoA [endoplasmic reticulum] | several | - | - | -
(No3) | 0.000231481 prot_O14975 [extracellular] + pmet_HMR_2979 [endoplasmic reticulum] → ATP [endoplasmic reticulum] + cerotic acid [endoplasmic reticulum] + CoA [endoplasmic reticulum] | several | - | - | -
(No4) | 0.000231481 prot_P33121 [extracellular] + pmet_HMR_2979 [endoplasmic reticulum] → ATP [endoplasmic reticulum] + cerotic acid [endoplasmic reticulum] + CoA [endoplasmic reticulum] | several | - | - | -
(No6) | 0.000231481 prot_Q9ULC5 [extracellular] + pmet_HMR_2979 [endoplasmic reticulum] → ATP [endoplasmic reticulum] + cerotic acid [endoplasmic reticulum] + CoA [endoplasmic reticulum] | several | - | - | -
(No1) | 0.000231481 prot_O60488 [extracellular] + pmet_HMR_2980 [endoplasmic reticulum] → ATP [endoplasmic reticulum] + CoA [endoplasmic reticulum] + ximenic acid [endoplasmic reticulum] | several | - | - | -
(No2) | 0.000231481 prot_O95573 [extracellular] + pmet_HMR_2980 [endoplasmic reticulum] → ATP [endoplasmic reticulum] + CoA [endoplasmic reticulum] + ximenic acid [endoplasmic reticulum] | several | - | - | -
(No3) | 0.000231481 prot_O14975 [extracellular] + pmet_HMR_2980 [endoplasmic reticulum] → ATP [endoplasmic reticulum] + CoA [endoplasmic reticulum] + ximenic acid [endoplasmic reticulum] | several | - | - | -
(No4) | 0.000231481 prot_P33121 [extracellular] + pmet_HMR_2980 [endoplasmic reticulum] → ATP [endoplasmic reticulum] + CoA [endoplasmic reticulum] + ximenic acid [endoplasmic reticulum] | several | - | - | -
(No6) | 0.000231481 prot_Q9ULC5 [extracellular] + pmet_HMR_2980 [endoplasmic reticulum] → ATP [endoplasmic reticulum] + CoA [endoplasmic reticulum] + ximenic acid [endoplasmic reticulum] | several | - | - | -
(No1) | 0.000231481 prot_O60488 [extracellular] + pmet_HMR_2981 [endoplasmic reticulum] → ATP [endoplasmic reticulum] + CoA [endoplasmic reticulum] + linolenate [endoplasmic reticulum] | several | - | - | -
(No2) | 0.000231481 prot_O95573 [extracellular] + pmet_HMR_2981 [endoplasmic reticulum] → ATP [endoplasmic reticulum] + CoA [endoplasmic reticulum] + linolenate [endoplasmic reticulum] | several | - | - | -
(No3) | 0.000231481 prot_O14975 [extracellular] + pmet_HMR_2981 [endoplasmic reticulum] → ATP [endoplasmic reticulum] + CoA [endoplasmic reticulum] + linolenate [endoplasmic reticulum] | several | - | - | -
(No4) | 0.000231481 prot_P33121 [extracellular] + pmet_HMR_2981 [endoplasmic reticulum] → ATP [endoplasmic reticulum] + CoA [endoplasmic reticulum] + linolenate [endoplasmic reticulum] | several | - | - | -
(No6) | 0.000231481 prot_Q9ULC5 [extracellular] + pmet_HMR_2981 [endoplasmic reticulum] → ATP [endoplasmic reticulum] + CoA [endoplasmic reticulum] + linolenate [endoplasmic reticulum] | several | - | - | -
(No1) | 0.000231481 prot_O60488 [extracellular] + pmet_HMR_2982 [endoplasmic reticulum] → ATP [endoplasmic reticulum] + CoA [endoplasmic reticulum] + stearidonic acid [endoplasmic reticulum] | several | - | - | -
(No2) | 0.000231481 prot_O95573 [extracellular] + pmet_HMR_2982 [endoplasmic reticulum] → ATP [endoplasmic reticulum] + CoA [endoplasmic reticulum] + stearidonic acid [endoplasmic reticulum] | several | - | - | -
(No3) | 0.000231481 prot_O14975 [extracellular] + pmet_HMR_2982 [endoplasmic reticulum] → ATP [endoplasmic reticulum] + CoA [endoplasmic reticulum] + stearidonic acid [endoplasmic reticulum] | several | - | - | -
(No4) | 0.000231481 prot_P33121 [extracellular] + pmet_HMR_2982 [endoplasmic reticulum] → ATP [endoplasmic reticulum] + CoA [endoplasmic reticulum] + stearidonic acid [endoplasmic reticulum] | several | - | - | -
(No6) | 0.000231481 prot_Q9ULC5 [extracellular] + pmet_HMR_2982 [endoplasmic reticulum] → ATP [endoplasmic reticulum] + CoA [endoplasmic reticulum] + stearidonic acid [endoplasmic reticulum] | several | - | - | -
(No1) | 0.000231481 prot_O60488 [extracellular] + pmet_HMR_2983 [endoplasmic reticulum] → ATP [endoplasmic reticulum] + CoA [endoplasmic reticulum] + omega-3-arachidonic acid [endoplasmic reticulum] | several | - | - | -
(No2) | 0.000231481 prot_O95573 [extracellular] + pmet_HMR_2983 [endoplasmic reticulum] → ATP [endoplasmic reticulum] + CoA [endoplasmic reticulum] + omega-3-arachidonic acid [endoplasmic reticulum] | several | - | - | -
(No3) | 0.000231481 prot_O14975 [extracellular] + pmet_HMR_2983 [endoplasmic reticulum] → ATP [endoplasmic reticulum] + CoA [endoplasmic reticulum] + omega-3-arachidonic acid [endoplasmic reticulum] | several | - | - | -
(No4) | 0.000231481 prot_P33121 [extracellular] + pmet_HMR_2983 [endoplasmic reticulum] → ATP [endoplasmic reticulum] + CoA [endoplasmic reticulum] + omega-3-arachidonic acid [endoplasmic reticulum] | several | - | - | -
(No6) | 0.000231481 prot_Q9ULC5 [extracellular] + pmet_HMR_2983 [endoplasmic reticulum] → ATP [endoplasmic reticulum] + CoA [endoplasmic reticulum] + omega-3-arachidonic acid [endoplasmic reticulum] | several | - | - | -
(No1) | 0.000231481 prot_O60488 [extracellular] + pmet_HMR_2984 [endoplasmic reticulum] → ATP [endoplasmic reticulum] + CoA [endoplasmic reticulum] + EPA [endoplasmic reticulum] | several | - | - | -
(No2) | 0.000231481 prot_O95573 [extracellular] + pmet_HMR_2984 [endoplasmic reticulum] → ATP [endoplasmic reticulum] + CoA [endoplasmic reticulum] + EPA [endoplasmic reticulum] | several | - | - | -
(No3) | 0.000231481 prot_O14975 [extracellular] + pmet_HMR_2984 [endoplasmic reticulum] → ATP [endoplasmic reticulum] + CoA [endoplasmic reticulum] + EPA [endoplasmic reticulum] | several | - | - | -
(No4) | 0.000231481 prot_P33121 [extracellular] + pmet_HMR_2984 [endoplasmic reticulum] → ATP [endoplasmic reticulum] + CoA [endoplasmic reticulum] + EPA [endoplasmic reticulum] | several | - | - | -
(No6) | 0.000231481 prot_Q9ULC5 [extracellular] + pmet_HMR_2984 [endoplasmic reticulum] → ATP [endoplasmic reticulum] + CoA [endoplasmic reticulum] + EPA [endoplasmic reticulum] | several | - | - | -
(No1) | 0.000231481 prot_O60488 [extracellular] + pmet_HMR_2985 [endoplasmic reticulum] → ATP [endoplasmic reticulum] + CoA [endoplasmic reticulum] + DPA [endoplasmic reticulum] | several | - | - | -
(No2) | 0.000231481 prot_O95573 [extracellular] + pmet_HMR_2985 [endoplasmic reticulum] → ATP [endoplasmic reticulum] + CoA [endoplasmic reticulum] + DPA [endoplasmic reticulum] | several | - | - | -
(No3) | 0.000231481 prot_O14975 [extracellular] + pmet_HMR_2985 [endoplasmic reticulum] → ATP [endoplasmic reticulum] + CoA [endoplasmic reticulum] + DPA [endoplasmic reticulum] | several | - | - | -
(No4) | 0.000231481 prot_P33121 [extracellular] + pmet_HMR_2985 [endoplasmic reticulum] → ATP [endoplasmic reticulum] + CoA [endoplasmic reticulum] + DPA [endoplasmic reticulum] | several | - | - | -
(No6) | 0.000231481 prot_Q9ULC5 [extracellular] + pmet_HMR_2985 [endoplasmic reticulum] → ATP [endoplasmic reticulum] + CoA [endoplasmic reticulum] + DPA [endoplasmic reticulum] | several | - | - | -
(No1) | 0.00957854 prot_O60488 [extracellular] + pmet_HMR_2986 [endoplasmic reticulum] → (9Z,12Z,15Z,18Z,21Z)-tetracosapentaenoyl-CoA [endoplasmic reticulum] + AMP [endoplasmic reticulum] + PPi [endoplasmic reticulum] | several | - | - | -
(No2) | 0.00957854 prot_O95573 [extracellular] + pmet_HMR_2986 [endoplasmic reticulum] → (9Z,12Z,15Z,18Z,21Z)-tetracosapentaenoyl-CoA [endoplasmic reticulum] + AMP [endoplasmic reticulum] + PPi [endoplasmic reticulum] | several | - | - | -
(No3) | 0.00957854 prot_O14975 [extracellular] + pmet_HMR_2986 [endoplasmic reticulum] → (9Z,12Z,15Z,18Z,21Z)-tetracosapentaenoyl-CoA [endoplasmic reticulum] + AMP [endoplasmic reticulum] + PPi [endoplasmic reticulum] | several | - | - | -
(No4) | 0.00957854 prot_P33121 [extracellular] + pmet_HMR_2986 [endoplasmic reticulum] → (9Z,12Z,15Z,18Z,21Z)-tetracosapentaenoyl-CoA [endoplasmic reticulum] + AMP [endoplasmic reticulum] + PPi [endoplasmic reticulum] | several | - | - | -
(No6) | 0.00957854 prot_Q9ULC5 [extracellular] + pmet_HMR_2986 [endoplasmic reticulum] → (9Z,12Z,15Z,18Z,21Z)-tetracosapentaenoyl-CoA [endoplasmic reticulum] + AMP [endoplasmic reticulum] + PPi [endoplasmic reticulum] | several | - | - | -
(No1) | 0.00957854 prot_O60488 [extracellular] + pmet_HMR_2987 [endoplasmic reticulum] → (6Z,9Z,12Z,15Z,18Z,21Z)-tetracosahexaenoyl-CoA [endoplasmic reticulum] + AMP [endoplasmic reticulum] + PPi [endoplasmic reticulum] | several | - | - | -
(No2) | 0.00957854 prot_O95573 [extracellular] + pmet_HMR_2987 [endoplasmic reticulum] → (6Z,9Z,12Z,15Z,18Z,21Z)-tetracosahexaenoyl-CoA [endoplasmic reticulum] + AMP [endoplasmic reticulum] + PPi [endoplasmic reticulum] | several | - | - | -
(No3) | 0.00957854 prot_O14975 [extracellular] + pmet_HMR_2987 [endoplasmic reticulum] → (6Z,9Z,12Z,15Z,18Z,21Z)-tetracosahexaenoyl-CoA [endoplasmic reticulum] + AMP [endoplasmic reticulum] + PPi [endoplasmic reticulum] | several | - | - | -
(No4) | 0.00957854 prot_P33121 [extracellular] + pmet_HMR_2987 [endoplasmic reticulum] → (6Z,9Z,12Z,15Z,18Z,21Z)-tetracosahexaenoyl-CoA [endoplasmic reticulum] + AMP [endoplasmic reticulum] + PPi [endoplasmic reticulum] | several | - | - | -
(No6) | 0.00957854 prot_Q9ULC5 [extracellular] + pmet_HMR_2987 [endoplasmic reticulum] → (6Z,9Z,12Z,15Z,18Z,21Z)-tetracosahexaenoyl-CoA [endoplasmic reticulum] + AMP [endoplasmic reticulum] + PPi [endoplasmic reticulum] | several | - | - | -
(No1) | 0.000231481 prot_O60488 [extracellular] + pmet_HMR_2988 [endoplasmic reticulum] → ATP [endoplasmic reticulum] + CoA [endoplasmic reticulum] + DHA [endoplasmic reticulum] | several | - | - | -
(No2) | 0.000231481 prot_O95573 [extracellular] + pmet_HMR_2988 [endoplasmic reticulum] → ATP [endoplasmic reticulum] + CoA [endoplasmic reticulum] + DHA [endoplasmic reticulum] | several | - | - | -
(No3) | 0.000231481 prot_O14975 [extracellular] + pmet_HMR_2988 [endoplasmic reticulum] → ATP [endoplasmic reticulum] + CoA [endoplasmic reticulum] + DHA [endoplasmic reticulum] | several | - | - | -
(No4) | 0.000231481 prot_P33121 [extracellular] + pmet_HMR_2988 [endoplasmic reticulum] → ATP [endoplasmic reticulum] + CoA [endoplasmic reticulum] + DHA [endoplasmic reticulum] | several | - | - | -
(No6) | 0.000231481 prot_Q9ULC5 [extracellular] + pmet_HMR_2988 [endoplasmic reticulum] → ATP [endoplasmic reticulum] + CoA [endoplasmic reticulum] + DHA [endoplasmic reticulum] | several | - | - | -
(No1) | 0.00957854 prot_O60488 [extracellular] + pmet_HMR_2989 [endoplasmic reticulum] → (11Z,14Z,17Z)-eicosatrienoyl-CoA [endoplasmic reticulum] + AMP [endoplasmic reticulum] + PPi [endoplasmic reticulum] | several | - | - | -
(No2) | 0.00957854 prot_O95573 [extracellular] + pmet_HMR_2989 [endoplasmic reticulum] → (11Z,14Z,17Z)-eicosatrienoyl-CoA [endoplasmic reticulum] + AMP [endoplasmic reticulum] + PPi [endoplasmic reticulum] | several | - | - | -
(No3) | 0.00957854 prot_O14975 [extracellular] + pmet_HMR_2989 [endoplasmic reticulum] → (11Z,14Z,17Z)-eicosatrienoyl-CoA [endoplasmic reticulum] + AMP [endoplasmic reticulum] + PPi [endoplasmic reticulum] | several | - | - | -
(No4) | 0.00957854 prot_P33121 [extracellular] + pmet_HMR_2989 [endoplasmic reticulum] → (11Z,14Z,17Z)-eicosatrienoyl-CoA [endoplasmic reticulum] + AMP [endoplasmic reticulum] + PPi [endoplasmic reticulum] | several | - | - | -
(No6) | 0.00957854 prot_Q9ULC5 [extracellular] + pmet_HMR_2989 [endoplasmic reticulum] → (11Z,14Z,17Z)-eicosatrienoyl-CoA [endoplasmic reticulum] + AMP [endoplasmic reticulum] + PPi [endoplasmic reticulum] | several | - | - | -
(No1) | 0.00957854 prot_O60488 [extracellular] + pmet_HMR_2990 [endoplasmic reticulum] → 13,16,19-docosatrienoyl-CoA [endoplasmic reticulum] + AMP [endoplasmic reticulum] + PPi [endoplasmic reticulum] | several | - | - | -
(No2) | 0.00957854 prot_O95573 [extracellular] + pmet_HMR_2990 [endoplasmic reticulum] → 13,16,19-docosatrienoyl-CoA [endoplasmic reticulum] + AMP [endoplasmic reticulum] + PPi [endoplasmic reticulum] | several | - | - | -
(No3) | 0.00957854 prot_O14975 [extracellular] + pmet_HMR_2990 [endoplasmic reticulum] → 13,16,19-docosatrienoyl-CoA [endoplasmic reticulum] + AMP [endoplasmic reticulum] + PPi [endoplasmic reticulum] | several | - | - | -
(No4) | 0.00957854 prot_P33121 [extracellular] + pmet_HMR_2990 [endoplasmic reticulum] → 13,16,19-docosatrienoyl-CoA [endoplasmic reticulum] + AMP [endoplasmic reticulum] + PPi [endoplasmic reticulum] | several | - | - | -
(No6) | 0.00957854 prot_Q9ULC5 [extracellular] + pmet_HMR_2990 [endoplasmic reticulum] → 13,16,19-docosatrienoyl-CoA [endoplasmic reticulum] + AMP [endoplasmic reticulum] + PPi [endoplasmic reticulum] | several | - | - | -
(No1) | 0.000231481 prot_O60488 [extracellular] + pmet_HMR_2991 [endoplasmic reticulum] → ATP [endoplasmic reticulum] + CoA [endoplasmic reticulum] + linoleate [endoplasmic reticulum] | several | - | - | -
(No2) | 0.000231481 prot_O95573 [extracellular] + pmet_HMR_2991 [endoplasmic reticulum] → ATP [endoplasmic reticulum] + CoA [endoplasmic reticulum] + linoleate [endoplasmic reticulum] | several | - | - | -
(No3) | 0.000231481 prot_O14975 [extracellular] + pmet_HMR_2991 [endoplasmic reticulum] → ATP [endoplasmic reticulum] + CoA [endoplasmic reticulum] + linoleate [endoplasmic reticulum] | several | - | - | -
(No4) | 0.000231481 prot_P33121 [extracellular] + pmet_HMR_2991 [endoplasmic reticulum] → ATP [endoplasmic reticulum] + CoA [endoplasmic reticulum] + linoleate [endoplasmic reticulum] | several | - | - | -
(No6) | 0.000231481 prot_Q9ULC5 [extracellular] + pmet_HMR_2991 [endoplasmic reticulum] → ATP [endoplasmic reticulum] + CoA [endoplasmic reticulum] + linoleate [endoplasmic reticulum] | several | - | - | -
(No1) | 0.000231481 prot_O60488 [extracellular] + pmet_HMR_2992 [endoplasmic reticulum] → ATP [endoplasmic reticulum] + CoA [endoplasmic reticulum] + gamma-linolenate [endoplasmic reticulum] | several | - | - | -
(No2) | 0.000231481 prot_O95573 [extracellular] + pmet_HMR_2992 [endoplasmic reticulum] → ATP [endoplasmic reticulum] + CoA [endoplasmic reticulum] + gamma-linolenate [endoplasmic reticulum] | several | - | - | -
(No3) | 0.000231481 prot_O14975 [extracellular] + pmet_HMR_2992 [endoplasmic reticulum] → ATP [endoplasmic reticulum] + CoA [endoplasmic reticulum] + gamma-linolenate [endoplasmic reticulum] | several | - | - | -
(No4) | 0.000231481 prot_P33121 [extracellular] + pmet_HMR_2992 [endoplasmic reticulum] → ATP [endoplasmic reticulum] + CoA [endoplasmic reticulum] + gamma-linolenate [endoplasmic reticulum] | several | - | - | -
(No6) | 0.000231481 prot_Q9ULC5 [extracellular] + pmet_HMR_2992 [endoplasmic reticulum] → ATP [endoplasmic reticulum] + CoA [endoplasmic reticulum] + gamma-linolenate [endoplasmic reticulum] | several | - | - | -
(No1) | 0.000231481 prot_O60488 [extracellular] + pmet_HMR_2994 [endoplasmic reticulum] → ATP [endoplasmic reticulum] + CoA [endoplasmic reticulum] + dihomo-gamma-linolenate [endoplasmic reticulum] | several | - | - | -
(No2) | 0.000231481 prot_O95573 [extracellular] + pmet_HMR_2994 [endoplasmic reticulum] → ATP [endoplasmic reticulum] + CoA [endoplasmic reticulum] + dihomo-gamma-linolenate [endoplasmic reticulum] | several | - | - | -
(No3) | 0.000231481 prot_O14975 [extracellular] + pmet_HMR_2994 [endoplasmic reticulum] → ATP [endoplasmic reticulum] + CoA [endoplasmic reticulum] + dihomo-gamma-linolenate [endoplasmic reticulum] | several | - | - | -
(No4) | 0.000231481 prot_P33121 [extracellular] + pmet_HMR_2994 [endoplasmic reticulum] → ATP [endoplasmic reticulum] + CoA [endoplasmic reticulum] + dihomo-gamma-linolenate [endoplasmic reticulum] | several | - | - | -
(No6) | 0.000231481 prot_Q9ULC5 [extracellular] + pmet_HMR_2994 [endoplasmic reticulum] → ATP [endoplasmic reticulum] + CoA [endoplasmic reticulum] + dihomo-gamma-linolenate [endoplasmic reticulum] | several | - | - | -
(No1) | 0.000231481 prot_O60488 [extracellular] + pmet_HMR_2996 [endoplasmic reticulum] → arachidonate [endoplasmic reticulum] + ATP [endoplasmic reticulum] + CoA [endoplasmic reticulum] | several | - | - | -
(No1) | arachidonate [endoplasmic reticulum] + O2 [endoplasmic reticulum] + 6.03865e-06 prot_P18054 [extracellular] → 12(S)-HPETE [endoplasmic reticulum] | several | - | ALOX12 | -
(No1) | 12(S)-HPETE [endoplasmic reticulum] + 2 GSH [endoplasmic reticulum] + 6.03865e-06 prot_P18054 [extracellular] → 12(S)-HETE [endoplasmic reticulum] + GSSG [endoplasmic reticulum] + H2O [endoplasmic reticulum] | several | - | ALOX12 | -
(No1) | arachidonate [endoplasmic reticulum] + H+ [endoplasmic reticulum] + NADPH [endoplasmic reticulum] + O2 [endoplasmic reticulum] + 2.17865e-05 prot_Q9HCS2 [extracellular] → 10-HETE [endoplasmic reticulum] + H2O [endoplasmic reticulum] + NADP+ [endoplasmic reticulum] | several | - | CYP4F12 | -
(No2) | 0.000231481 prot_O95573 [extracellular] + pmet_HMR_2996 [endoplasmic reticulum] → arachidonate [endoplasmic reticulum] + ATP [endoplasmic reticulum] + CoA [endoplasmic reticulum] | several | - | - | -
(No3) | 0.000231481 prot_O14975 [extracellular] + pmet_HMR_2996 [endoplasmic reticulum] → arachidonate [endoplasmic reticulum] + ATP [endoplasmic reticulum] + CoA [endoplasmic reticulum] | several | - | - | -
(No4) | 0.000231481 prot_P33121 [extracellular] + pmet_HMR_2996 [endoplasmic reticulum] → arachidonate [endoplasmic reticulum] + ATP [endoplasmic reticulum] + CoA [endoplasmic reticulum] | several | - | - | -
(No6) | 0.000231481 prot_Q9ULC5 [extracellular] + pmet_HMR_2996 [endoplasmic reticulum] → arachidonate [endoplasmic reticulum] + ATP [endoplasmic reticulum] + CoA [endoplasmic reticulum] | several | - | - | -
(No1) | 0.000231481 prot_O60488 [extracellular] + pmet_HMR_2998 [endoplasmic reticulum] → adrenic acid [endoplasmic reticulum] + ATP [endoplasmic reticulum] + CoA [endoplasmic reticulum] | several | - | - | -
(No2) | 0.000231481 prot_O95573 [extracellular] + pmet_HMR_2998 [endoplasmic reticulum] → adrenic acid [endoplasmic reticulum] + ATP [endoplasmic reticulum] + CoA [endoplasmic reticulum] | several | - | - | -
(No3) | 0.000231481 prot_O14975 [extracellular] + pmet_HMR_2998 [endoplasmic reticulum] → adrenic acid [endoplasmic reticulum] + ATP [endoplasmic reticulum] + CoA [endoplasmic reticulum] | several | - | - | -
(No4) | 0.000231481 prot_P33121 [extracellular] + pmet_HMR_2998 [endoplasmic reticulum] → adrenic acid [endoplasmic reticulum] + ATP [endoplasmic reticulum] + CoA [endoplasmic reticulum] | several | - | - | -
(No6) | 0.000231481 prot_Q9ULC5 [extracellular] + pmet_HMR_2998 [endoplasmic reticulum] → adrenic acid [endoplasmic reticulum] + ATP [endoplasmic reticulum] + CoA [endoplasmic reticulum] | several | - | - | -
(No1) | 0.00957854 prot_O60488 [extracellular] + pmet_HMR_2999 [endoplasmic reticulum] → (9Z,12Z,15Z,18Z)-tetracosatetraenoyl-CoA [endoplasmic reticulum] + AMP [endoplasmic reticulum] + PPi [endoplasmic reticulum] | several | - | - | -
(No2) | 0.00957854 prot_O95573 [extracellular] + pmet_HMR_2999 [endoplasmic reticulum] → (9Z,12Z,15Z,18Z)-tetracosatetraenoyl-CoA [endoplasmic reticulum] + AMP [endoplasmic reticulum] + PPi [endoplasmic reticulum] | several | - | - | -
(No3) | 0.00957854 prot_O14975 [extracellular] + pmet_HMR_2999 [endoplasmic reticulum] → (9Z,12Z,15Z,18Z)-tetracosatetraenoyl-CoA [endoplasmic reticulum] + AMP [endoplasmic reticulum] + PPi [endoplasmic reticulum] | several | - | - | -
(No4) | 0.00957854 prot_P33121 [extracellular] + pmet_HMR_2999 [endoplasmic reticulum] → (9Z,12Z,15Z,18Z)-tetracosatetraenoyl-CoA [endoplasmic reticulum] + AMP [endoplasmic reticulum] + PPi [endoplasmic reticulum] | several | - | - | -
(No6) | 0.00957854 prot_Q9ULC5 [extracellular] + pmet_HMR_2999 [endoplasmic reticulum] → (9Z,12Z,15Z,18Z)-tetracosatetraenoyl-CoA [endoplasmic reticulum] + AMP [endoplasmic reticulum] + PPi [endoplasmic reticulum] | several | - | - | -
(No1) | 0.00957854 prot_O60488 [extracellular] + pmet_HMR_3000 [endoplasmic reticulum] → (6Z,9Z,12Z,15Z,18Z)-tetracosapentaenoyl-CoA [endoplasmic reticulum] + AMP [endoplasmic reticulum] + PPi [endoplasmic reticulum] | several | - | - | -
(No2) | 0.00957854 prot_O95573 [extracellular] + pmet_HMR_3000 [endoplasmic reticulum] → (6Z,9Z,12Z,15Z,18Z)-tetracosapentaenoyl-CoA [endoplasmic reticulum] + AMP [endoplasmic reticulum] + PPi [endoplasmic reticulum] | several | - | - | -
(No3) | 0.00957854 prot_O14975 [extracellular] + pmet_HMR_3000 [endoplasmic reticulum] → (6Z,9Z,12Z,15Z,18Z)-tetracosapentaenoyl-CoA [endoplasmic reticulum] + AMP [endoplasmic reticulum] + PPi [endoplasmic reticulum] | several | - | - | -
(No4) | 0.00957854 prot_P33121 [extracellular] + pmet_HMR_3000 [endoplasmic reticulum] → (6Z,9Z,12Z,15Z,18Z)-tetracosapentaenoyl-CoA [endoplasmic reticulum] + AMP [endoplasmic reticulum] + PPi [endoplasmic reticulum] | several | - | - | -
(No6) | 0.00957854 prot_Q9ULC5 [extracellular] + pmet_HMR_3000 [endoplasmic reticulum] → (6Z,9Z,12Z,15Z,18Z)-tetracosapentaenoyl-CoA [endoplasmic reticulum] + AMP [endoplasmic reticulum] + PPi [endoplasmic reticulum] | several | - | - | -
(No1) | 0.00957854 prot_O60488 [extracellular] + pmet_HMR_3001 [endoplasmic reticulum] → (4Z,7Z,10Z,13Z,16Z)-docosapentaenoyl-CoA [endoplasmic reticulum] + AMP [endoplasmic reticulum] + PPi [endoplasmic reticulum] | several | - | - | -
(No2) | 0.00957854 prot_O95573 [extracellular] + pmet_HMR_3001 [endoplasmic reticulum] → (4Z,7Z,10Z,13Z,16Z)-docosapentaenoyl-CoA [endoplasmic reticulum] + AMP [endoplasmic reticulum] + PPi [endoplasmic reticulum] | several | - | - | -
(No3) | 0.00957854 prot_O14975 [extracellular] + pmet_HMR_3001 [endoplasmic reticulum] → (4Z,7Z,10Z,13Z,16Z)-docosapentaenoyl-CoA [endoplasmic reticulum] + AMP [endoplasmic reticulum] + PPi [endoplasmic reticulum] | several | - | - | -
(No4) | 0.00957854 prot_P33121 [extracellular] + pmet_HMR_3001 [endoplasmic reticulum] → (4Z,7Z,10Z,13Z,16Z)-docosapentaenoyl-CoA [endoplasmic reticulum] + AMP [endoplasmic reticulum] + PPi [endoplasmic reticulum] | several | - | - | -
(No6) | 0.00957854 prot_Q9ULC5 [extracellular] + pmet_HMR_3001 [endoplasmic reticulum] → (4Z,7Z,10Z,13Z,16Z)-docosapentaenoyl-CoA [endoplasmic reticulum] + AMP [endoplasmic reticulum] + PPi [endoplasmic reticulum] | several | - | - | -
(No1) | 0.00957854 prot_O60488 [extracellular] + pmet_HMR_3002 [endoplasmic reticulum] → (11Z,14Z)-eicosadienoyl-CoA [endoplasmic reticulum] + AMP [endoplasmic reticulum] + PPi [endoplasmic reticulum] | several | - | - | -
(No2) | 0.00957854 prot_O95573 [extracellular] + pmet_HMR_3002 [endoplasmic reticulum] → (11Z,14Z)-eicosadienoyl-CoA [endoplasmic reticulum] + AMP [endoplasmic reticulum] + PPi [endoplasmic reticulum] | several | - | - | -
(No3) | 0.00957854 prot_O14975 [extracellular] + pmet_HMR_3002 [endoplasmic reticulum] → (11Z,14Z)-eicosadienoyl-CoA [endoplasmic reticulum] + AMP [endoplasmic reticulum] + PPi [endoplasmic reticulum] | several | - | - | -
(No4) | 0.00957854 prot_P33121 [extracellular] + pmet_HMR_3002 [endoplasmic reticulum] → (11Z,14Z)-eicosadienoyl-CoA [endoplasmic reticulum] + AMP [endoplasmic reticulum] + PPi [endoplasmic reticulum] | several | - | - | -
(No6) | 0.00957854 prot_Q9ULC5 [extracellular] + pmet_HMR_3002 [endoplasmic reticulum] → (11Z,14Z)-eicosadienoyl-CoA [endoplasmic reticulum] + AMP [endoplasmic reticulum] + PPi [endoplasmic reticulum] | several | - | - | -
(No1) | 0.00957854 prot_O60488 [extracellular] + pmet_HMR_3003 [endoplasmic reticulum] → (13Z,16Z)-docosadienoyl-CoA [endoplasmic reticulum] + AMP [endoplasmic reticulum] + PPi [endoplasmic reticulum] | several | - | - | -
(No2) | 0.00957854 prot_O95573 [extracellular] + pmet_HMR_3003 [endoplasmic reticulum] → (13Z,16Z)-docosadienoyl-CoA [endoplasmic reticulum] + AMP [endoplasmic reticulum] + PPi [endoplasmic reticulum] | several | - | - | -
(No3) | 0.00957854 prot_O14975 [extracellular] + pmet_HMR_3003 [endoplasmic reticulum] → (13Z,16Z)-docosadienoyl-CoA [endoplasmic reticulum] + AMP [endoplasmic reticulum] + PPi [endoplasmic reticulum] | several | - | - | -
(No4) | 0.00957854 prot_P33121 [extracellular] + pmet_HMR_3003 [endoplasmic reticulum] → (13Z,16Z)-docosadienoyl-CoA [endoplasmic reticulum] + AMP [endoplasmic reticulum] + PPi [endoplasmic reticulum] | several | - | - | -
(No6) | 0.00957854 prot_Q9ULC5 [extracellular] + pmet_HMR_3003 [endoplasmic reticulum] → (13Z,16Z)-docosadienoyl-CoA [endoplasmic reticulum] + AMP [endoplasmic reticulum] + PPi [endoplasmic reticulum] | several | - | - | -
(No1) | pmet_HMR_2152 [cytosol] + 5.04134e-07 prot_Q9NWU1 [extracellular] → [ACP] [cytosol] + acetoacetyl-[ACP] [cytosol] + CO2 [cytosol] | several | - | - | -
(No1) | [ACP] [cytosol] + propanoyl-CoA [cytosol] + 6.61376e-11 prot_P49327 [extracellular] → CoA [cytosol] + propanoyl-[ACP] [cytosol] | several | - | FASN | -
(No1) | malonyl-[ACP] [cytosol] + propanoyl-[ACP] [cytosol] + 6.61376e-11 prot_P49327 [extracellular] → [ACP] [cytosol] + 3-oxopentanoyl-[ACP] [cytosol] + CO2 [cytosol] | several | - | FASN | -
(No1) | 3-oxopentanoyl-[ACP] [cytosol] + H+ [cytosol] + NADPH [cytosol] + 8.05854e-07 prot_P49327 [extracellular] → 3-hydroxypentanoyl-[ACP] [cytosol] + NADP+ [cytosol] | several | - | FASN | -
(No1) | 3-hydroxypentanoyl-[ACP] [cytosol] + 6.61376e-11 prot_P49327 [extracellular] → (2E)-pentenoyl-[ACP] [cytosol] + H2O [cytosol] | several | - | FASN | -
(No1) | (2E)-pentenoyl-[ACP] [cytosol] + H+ [cytosol] + NADPH [cytosol] + 8.05854e-07 prot_P49327 [extracellular] → NADP+ [cytosol] + pentanoyl-[ACP] [cytosol] | several | - | FASN | -
(No1) | malonyl-[ACP] [cytosol] + pentanoyl-[ACP] [cytosol] + 6.61376e-11 prot_P49327 [extracellular] → [ACP] [cytosol] + 3-oxoheptanoyl-[ACP] [cytosol] + CO2 [cytosol] | several | - | FASN | -
(No1) | 3-oxoheptanoyl-[ACP] [cytosol] + H+ [cytosol] + NADPH [cytosol] + 8.05854e-07 prot_P49327 [extracellular] → 3-hydroxyheptanoyl-[ACP] [cytosol] + NADP+ [cytosol] | several | - | FASN | -
(No1) | 3-hydroxyheptanoyl-[ACP] [cytosol] + 6.61376e-11 prot_P49327 [extracellular] → (2E)-heptenoyl-[ACP] [cytosol] + H2O [cytosol] | several | - | FASN | -
(No1) | (2E)-heptenoyl-[ACP] [cytosol] + H+ [cytosol] + NADPH [cytosol] + 8.05854e-07 prot_P49327 [extracellular] → heptanoyl-[ACP] [cytosol] + NADP+ [cytosol] | several | - | FASN | -
(No1) | heptanoyl-[ACP] [cytosol] + malonyl-[ACP] [cytosol] + 6.61376e-11 prot_P49327 [extracellular] → [ACP] [cytosol] + 3-oxononanoyl-[ACP] [cytosol] + CO2 [cytosol] | several | - | FASN | -
(No1) | 3-oxononanoyl-[ACP] [cytosol] + H+ [cytosol] + NADPH [cytosol] + 8.05854e-07 prot_P49327 [extracellular] → 3-hydroxynonanoyl-[ACP] [cytosol] + NADP+ [cytosol] | several | - | FASN | -
(No1) | 3-hydroxynonanoyl-[ACP] [cytosol] + 6.61376e-11 prot_P49327 [extracellular] → (2E)-nonenoyl-[ACP] [cytosol] + H2O [cytosol] | several | - | FASN | -
(No1) | (2E)-nonenoyl-[ACP] [cytosol] + H+ [cytosol] + NADPH [cytosol] + 8.05854e-07 prot_P49327 [extracellular] → NADP+ [cytosol] + nonanoyl-[ACP] [cytosol] | several | - | FASN | -
(No1) | malonyl-[ACP] [cytosol] + nonanoyl-[ACP] [cytosol] + 6.61376e-11 prot_P49327 [extracellular] → [ACP] [cytosol] + 3-oxoundecanoyl-[ACP] [cytosol] + CO2 [cytosol] | several | - | FASN | -
(No1) | 3-oxoundecanoyl-[ACP] [cytosol] + H+ [cytosol] + NADPH [cytosol] + 8.05854e-07 prot_P49327 [extracellular] → 3-hydroxyundecanoyl-[ACP] [cytosol] + NADP+ [cytosol] | several | - | FASN | -
(No1) | 3-hydroxyundecanoyl-[ACP] [cytosol] + 6.61376e-11 prot_P49327 [extracellular] → (2E)-undecenoyl-[ACP] [cytosol] + H2O [cytosol] | several | - | FASN | -
(No1) | (2E)-undecenoyl-[ACP] [cytosol] + H+ [cytosol] + NADPH [cytosol] + 8.05854e-07 prot_P49327 [extracellular] → NADP+ [cytosol] + undecanoyl-[ACP] [cytosol] | several | - | FASN | -
(No1) | malonyl-[ACP] [cytosol] + undecanoyl-[ACP] [cytosol] + 6.61376e-11 prot_P49327 [extracellular] → [ACP] [cytosol] + 3-oxotridecanoyl-[ACP] [cytosol] + CO2 [cytosol] | several | - | FASN | -
(No1) | 3-oxotridecanoyl-[ACP] [cytosol] + H+ [cytosol] + NADPH [cytosol] + 8.05854e-07 prot_P49327 [extracellular] → 3-hydroxytridecanoyl-[ACP] [cytosol] + NADP+ [cytosol] | several | - | FASN | -
(No1) | 3-hydroxytridecanoyl-[ACP] [cytosol] + 6.61376e-11 prot_P49327 [extracellular] → (2E)-tridecenoyl-[ACP] [cytosol] + H2O [cytosol] | several | - | FASN | -
(No1) | (2E)-tridecenoyl-[ACP] [cytosol] + H+ [cytosol] + NADPH [cytosol] + 8.05854e-07 prot_P49327 [extracellular] → NADP+ [cytosol] + tridecanoyl-[ACP] [cytosol] | several | - | FASN | -
(No1) | malonyl-[ACP] [cytosol] + tridecanoyl-[ACP] [cytosol] + 6.61376e-11 prot_P49327 [extracellular] → [ACP] [cytosol] + 3-oxopentadecanoyl-[ACP] [cytosol] + CO2 [cytosol] | several | - | FASN | -
(No1) | 3-oxopentadecanoyl-[ACP] [cytosol] + H+ [cytosol] + NADPH [cytosol] + 8.05854e-07 prot_P49327 [extracellular] → 3-hydroxypentadecanoyl-[ACP] [cytosol] + NADP+ [cytosol] | several | - | FASN | -
(No1) | 3-hydroxypentadecanoyl-[ACP] [cytosol] + 6.61376e-11 prot_P49327 [extracellular] → (2E)-pentadecenoyl-[ACP] [cytosol] + H2O [cytosol] | several | - | FASN | -
(No1) | (2E)-pentadecenoyl-[ACP] [cytosol] + H+ [cytosol] + NADPH [cytosol] + 8.05854e-07 prot_P49327 [extracellular] → NADP+ [cytosol] + pentadecanoyl-[ACP] [cytosol] | several | - | FASN | -
(No1) | malonyl-[ACP] [cytosol] + pentadecanoyl-[ACP] [cytosol] + 6.61376e-11 prot_P49327 [extracellular] → [ACP] [cytosol] + 3-oxoheptadecanoyl-[ACP] [cytosol] + CO2 [cytosol] | several | - | FASN | -
(No1) | 3-oxoheptadecanoyl-[ACP] [cytosol] + H+ [cytosol] + NADPH [cytosol] + 8.05854e-07 prot_P49327 [extracellular] → 3-hydroxyheptadecanoyl-[ACP] [cytosol] + NADP+ [cytosol] | several | - | FASN | -
(No1) | 3-hydroxyheptadecanoyl-[ACP] [cytosol] + 6.61376e-11 prot_P49327 [extracellular] → (2E)-heptadecenoyl-[ACP] [cytosol] + H2O [cytosol] | several | - | FASN | -
(No1) | (2E)-heptadecenoyl-[ACP] [cytosol] + H+ [cytosol] + NADPH [cytosol] + 8.05854e-07 prot_P49327 [extracellular] → heptadecanoyl-[ACP] [cytosol] + NADP+ [cytosol] | several | - | FASN | -
(No1) | H2O [cytosol] + heptadecanoyl-[ACP] [cytosol] + 6.61376e-11 prot_P49327 [extracellular] → [ACP] [cytosol] + margaric acid [cytosol] | several | - | FASN | -
(No1) | H2O [cytosol] + pentadecanoyl-[ACP] [cytosol] + 6.61376e-11 prot_P49327 [extracellular] → [ACP] [cytosol] + pentadecylic acid [cytosol] | several | - | FASN | -
(No1) | H2O [cytosol] + tridecanoyl-[ACP] [cytosol] + 6.61376e-11 prot_P49327 [extracellular] → [ACP] [cytosol] + tridecylic acid [cytosol] | several | - | FASN | -
(No1) | acetoacetyl-[ACP] [cytosol] + H+ [cytosol] + NADPH [cytosol] + 8.05854e-07 prot_P49327 [extracellular] → (R)-3-hydroxybutanoyl-[ACP] [cytosol] + NADP+ [cytosol] | several | - | FASN | -
(No1) | (R)-3-hydroxybutanoyl-[ACP] [cytosol] + 6.61376e-11 prot_P49327 [extracellular] → but-2-enoyl-[ACP] [cytosol] + H2O [cytosol] | several | - | FASN | -
(No2) | pmet_HMR_2152 [cytosol] + 6.61376e-11 prot_P49327 [extracellular] → [ACP] [cytosol] + acetoacetyl-[ACP] [cytosol] + CO2 [cytosol] | several | - | - | -
(No1) | 8.76271e-05 prot_Q9BY49 [extracellular] + pmet_HMR_2155 [cytosol] → butyryl-[ACP] [cytosol] + NADP+ [cytosol] | several | - | - | -
(No3) | 8.05854e-07 prot_P49327 [extracellular] + pmet_HMR_2155 [cytosol] → butyryl-[ACP] [cytosol] + NADP+ [cytosol] | several | - | - | -
(No1) | 5.04134e-07 prot_Q9NWU1 [extracellular] + pmet_HMR_2156 [cytosol] → [ACP] [cytosol] + 3-oxohexanoyl-[ACP] [cytosol] + CO2 [cytosol] | several | - | - | -
(No1) | 3-oxohexanoyl-[ACP] [cytosol] + H+ [cytosol] + NADPH [cytosol] + 8.05854e-07 prot_P49327 [extracellular] → D-3-hydroxyhexanoyl-[ACP] [cytosol] + NADP+ [cytosol] | several | - | FASN | -
(No1) | D-3-hydroxyhexanoyl-[ACP] [cytosol] + 6.61376e-11 prot_P49327 [extracellular] → (2E)-hexenoyl-[ACP] [cytosol] + H2O [cytosol] | several | - | FASN | -
(No1) | (2E)-hexenoyl-[ACP] [cytosol] + H+ [cytosol] + NADPH [cytosol] + 8.05854e-07 prot_P49327 [extracellular] → hexanoyl-[ACP] [cytosol] + NADP+ [cytosol] | several | - | FASN | -
(No2) | 6.61376e-11 prot_P49327 [extracellular] + pmet_HMR_2156 [cytosol] → [ACP] [cytosol] + 3-oxohexanoyl-[ACP] [cytosol] + CO2 [cytosol] | several | - | - | -
(No1) | 5.04134e-07 prot_Q9NWU1 [extracellular] + pmet_HMR_2160 [cytosol] → [ACP] [cytosol] + 3-oxooctanoyl-[ACP] [cytosol] + CO2 [cytosol] | several | - | - | -
(No1) | 3-oxooctanoyl-[ACP] [cytosol] + H+ [cytosol] + NADPH [cytosol] + 8.05854e-07 prot_P49327 [extracellular] → (R)-3-hydroxyoctanoyl-[ACP] [cytosol] + NADP+ [cytosol] | several | - | FASN | -
(No1) | (R)-3-hydroxyoctanoyl-[ACP] [cytosol] + 6.61376e-11 prot_P49327 [extracellular] → (2E)-octenoyl-[ACP] [cytosol] + H2O [cytosol] | several | - | FASN | -
(No1) | (2E)-octenoyl-[ACP] [cytosol] + H+ [cytosol] + NADPH [cytosol] + 8.05854e-07 prot_P49327 [extracellular] → NADP+ [cytosol] + octanoyl-[ACP] [cytosol] | several | - | FASN | -
(No1) | apoA1 [cytosol] + octanoyl-[ACP] [cytosol] + 0.00138889 prot_A6NK58 [extracellular] → [ACP] [cytosol] + N6-(octanoyl)lysine [cytosol] | several | - | LIPT2 | -
(No2) | 6.61376e-11 prot_P49327 [extracellular] + pmet_HMR_2160 [cytosol] → [ACP] [cytosol] + 3-oxooctanoyl-[ACP] [cytosol] + CO2 [cytosol] | several | - | - | -
(No1) | 5.04134e-07 prot_Q9NWU1 [extracellular] + pmet_HMR_2164 [cytosol] → [ACP] [cytosol] + 3-oxodecanoyl-[ACP] [cytosol] + CO2 [cytosol] | several | - | - | -
(No1) | 3-oxodecanoyl-[ACP] [cytosol] + H+ [cytosol] + NADPH [cytosol] + 8.05854e-07 prot_P49327 [extracellular] → (R)-3-hydroxydecanoyl-[ACP] [cytosol] + NADP+ [cytosol] | several | - | FASN | -
(No1) | (R)-3-hydroxydecanoyl-[ACP] [cytosol] + 6.61376e-11 prot_P49327 [extracellular] → (2E)-decenoyl-[ACP] [cytosol] + H2O [cytosol] | several | - | FASN | -
(No1) | (2E)-decenoyl-[ACP] [cytosol] + H+ [cytosol] + NADPH [cytosol] + 8.05854e-07 prot_P49327 [extracellular] → decanoyl-[ACP] [cytosol] + NADP+ [cytosol] | several | - | FASN | -
(No2) | 6.61376e-11 prot_P49327 [extracellular] + pmet_HMR_2164 [cytosol] → [ACP] [cytosol] + 3-oxodecanoyl-[ACP] [cytosol] + CO2 [cytosol] | several | - | - | -
(No1) | 5.04134e-07 prot_Q9NWU1 [extracellular] + pmet_HMR_2168 [cytosol] → [ACP] [cytosol] + 3-oxododecanoyl-[ACP] [cytosol] + CO2 [cytosol] | several | - | - | -

Subsystem: Transport